Listeria monocytogenes ATCC 19117 (complicatedZ/CGP), a genome-scale metabolic model of Listeria monocytogenes ATCC 19117: subsystems with one or two reactions

Zeatin biosynthesis
1. 2-Isopentenyl-diphosphate:ATP delta2-isopentenyltransferase
   ATP + Dimethylallyl diphosphate + proton <=> Isopentenyladenosine-5-triphosphate + Diphosphate  (cytosol)
   Genes: WP_003743496.1 or ATE45_RS03620
2. 2-Isopentenyl-diphosphate:ADP delta2-isopentenyltransferase
   ADP + Dimethylallyl diphosphate + proton <=> Isopnetenyladenosine-5-diphosphate + Diphosphate  (cytosol)
   Genes: ATE45_RS03620 or WP_003743496.1

Tropane, piperidine and pyridine alkaloid biosynthesis
1. acetyl-CoA:pseudotropine O-acetyltransferase
   Acetyl-CoA + Pseudotropine <=> Acetylpseudotropine + Coenzyme A  (cytosol)
   Genes: ATE45_RS09360
2. acyl-CoA:pseudotropine O-acyltransferase
   Acyl coenzyme A + Pseudotropine <=> Coenzyme A + proton + O-Acylpseudotropine  (cytosol)
   Genes: ATE45_RS09360

Atrazine degradation
1. biuret amidohydrolase
   Biuret + Water <=> Allophanate + Ammonium  (cytosol)
   Genes: WP_003725563.1 or ATE45_RS07880
2. Biuret amidohydrolase
   Biuret + Water + proton <=> Carbon dioxide + Ammonium + Urea  (cytosol)
   Genes: WP_003725563.1 or ATE45_RS07880

C5-branched dibasic acid metabolism
1. (3S)-citryl-CoA oxaloacetate-lyase (acetyl-CoA-forming)
   (3S)-Citryl-CoA <=> Acetyl-CoA + proton + Oxaloacetate  (cytosol)
   Genes: ATE45_RS01910
2. methyloxaloacetate carboxy-lyase (2-oxobutanoate-forming)
   2-Oxobutanoate + Carbon dioxide <=> proton + Methyloxaloacetate  (cytosol)
   Genes: ATE45_RS02500 or WP_003741301.1

Oxidative phosphorylation
1. Cytochrome Cbb3 oxidase (Ubiquinol), EC 1.10.3.10
   4 proton [cytosol] + 0.5 O2 [cytosol] + Ubiquinol-8 [cytosol] => Water [cytosol] + 4 proton [extracellular space] + Ubiquinone-8 [cytosol]
   Genes: 882095.3.18_12.peg or 882095.3.19_11.peg or 882095.3.20_9.peg or 882095.3.21_10.peg
2. Inorganic Diphosphatase, EC 3.6.1.1
   Water + Diphosphate => proton + 2 hydrogenphosphate  (cytosol)
   Genes: ATE45_RS00530 or (WP_003725390.1 or ATE45_RS09755) or (WP_003728153.1 or ATE45_RS04345)

Toluene degradation
1. 4-Carboxymethyl-4-methylbut-2-en-1,4-olide methylmutase
   4-Methylmuconolactone <=> 3-Methylmuconolactone  (cytosol)
   Genes: WP_003726217.1

Nicotine degradation
1. 2,6-dihydroxypseudooxynicotine hydrolase
   2,6-Dihydroxypseudooxynicotine + Water <=> 2,6-Dihydroxypyridine + 4-Methylaminobutyrate + proton  (cytosol)
   Genes: ATE45_RS08485
2. 2,3-Dimethylmalate pyruvate-lyase
   2,3-Dimethylmalate <=> Propionate + Pyruvate  (cytosol)
   Genes: WP_003726089.1

Geraniol degradation
1. geranyl-diphosphate diphosphate-lyase [(3R)-linalool-forming]
   Geranyl diphosphate + Water <=> (3R)-Linalool + Diphosphate  (cytosol)
   Genes: ATE45_RS12195 or WP_003723016.1
2. geranial:NAD+ oxidoreductase
   Water + Nicotinamide adenine dinucleotide + trans-Citral <=> Geranic acid + 2 proton + Nicotinamide adenine dinucleotide - reduced  (cytosol)
   Genes: ATE45_RS09700 or WP_003725380.1

tRNA Charging
1. glutamyl-tRNA reductase, EC 1.2.1.70
   L-Glutamyl-tRNA(Glu) + proton + Nicotinamide adenine dinucleotide phosphate - reduced => L-Glutamate 1-semialdehyde + Nicotinamide adenine dinucleotide phosphate + tRNA (Glu)  (cytosol)
   Genes: WP_003734341.1 or ATE45_RS10305
2. Glutamyl-tRNA synthetase, EC 6.1.1.17
   ATP + L-glutamate + tRNA (Glu) => AMP + L-Glutamyl-tRNA(Glu) + Diphosphate  (cytosol)
   Genes: ATE45_RS03760

Tetrahydrobiopterin metabolism
1. GTP Cyclohydrolase I, EC 3.5.4.16
   GTP + Water => 7,8-dihydroneopterin 3-triphosphate(4-) + Formate + proton  (cytosol)
   Genes: 882095.3.1956_1.peg

Inorganic ion metabolism
1. Hg:NADP+ oxidoreductase
   Mercury + Nicotinamide adenine dinucleotide phosphate <=> proton + Hg2+ + Nicotinamide adenine dinucleotide phosphate - reduced  (cytosol)
   Genes: ATE45_RS08210

Xylene degradation
1. 2-Hydroxy-6-oxo-7-methylocta-2,4-dienoate acylhydrolase
   2-Hydroxy-6-oxo-7-methylocta-2,4-dienoate + Water <=> proton + Isobutyrate, 2-Methylpropanoate + 2-Oxopent-4-enoate  (cytosol)
   Genes: ATE45_RS08485
2. 2-hydroxymuconic semi-aldehyde (m-xylene)
   Acetate + proton + 2-Oxopent-4-enoate <=> 2-Hydroxy-6-oxo-hept-2,4-dienoate + Water  (cytosol)
   Genes: ATE45_RS08485

Arachidonic acid metabolism
1. Glutathione Peroxidase, EC 1.11.1.9
   5(S)-HPETE(1-) + 2 Reduced glutathione => 5(S)-HETE + Oxidized glutathione + Water  (cytosol)
   Genes: WP_003726675.1

Biosynthesis of siderophore group nonribosomal peptides
1. isochorismatase, EC 3.3.2.1
   Water + Isochorismate => 2,3-Dihydro-2,3-dihydroxybenzoate + Pyruvate  (cytosol)
   Genes: ATE45_RS05795

Histone phosphorylation
1. [Protein]-L-serine epimerase
   Protein serine <=> [Protein]-D-serine  (cytosol)
   Genes: WP_003723856.1 or ATE45_RS08680
2. ATP:protein-L-histidine N(pi)-phosphotransferase
   ATP + Protein histidine => ADP + proton + Protein N-pros-phosphohistidine  (cytosol)
   Genes: WP_003724707.1 or WP_003741223.1 or ATE45_RS10425

Limonene and pinene degradation
1. cis-2-Methyl-5-isopropylhexa-2,5-dienal dehydrogenase
   cis-2-Methyl-5-isopropylhexa-2,5-dienal + Water + Nicotinamide adenine dinucleotide <=> cis-2-Methyl-5-isopropylhexa-2,5-dienoic acid + 2 proton + Nicotinamide adenine dinucleotide - reduced  (cytosol)
   Genes: WP_003725380.1 or ATE45_RS09700
2. trans-2-Methyl-5-isopropylhexa-2,5-dienal dehydrogenase
   Water + Nicotinamide adenine dinucleotide + trans-2-Methyl-5-isopropylhexa-2,5-dienal <=> 2 proton + Nicotinamide adenine dinucleotide - reduced + trans-2-Methyl-5-isopropylhexa-2,5-dienoic acid  (cytosol)
   Genes: ATE45_RS09700 or WP_003725380.1

Primary amine metabolism
1. N-Methyl-2-oxoglutaramate methylamidohydrolase
   Water + N-Methyl-2-oxoglutaramate <=> 2-Oxoglutarate + methylammonium  (cytosol)
   Genes: WP_003734281.1 or WP_003726113.1 or WP_003734235.1 or WP_003734455.1

Chloroalkane and chloroalkene degradation
1. 3-Oxopropanoate hydro-lyase
   3-oxopropanoate <=> Water + Propynoate  (cytosol)
   Genes: WP_003724698.1

Oxalate metabolism
1. Oxalate:CoA ligase (AMP-forming), EC 6.2.1.8
   ATP + Coenzyme A + proton + oxalate(2-) <=> AMP + oxalyl-CoA + Diphosphate  (cytosol)
   Genes: ATE45_RS08455

Cyanoamino acid metabolism
1. (Z)-phenylacetaldehyde-oxime hydro-lyase
   (Z)-Phenylacetaldehyde oxime <=> Benzyl cyanide + Water  (cytosol)
   Genes: WP_003727109.1 or ATE45_RS07025

Lipoate metabolism
1. RE1944, EC 2.3.1.65
   ATP + Lipoate <=> lipoyl-AMP(1-) + Diphosphate  (cytosol)
   Genes: ATE45_RS06440 or ATE45_RS07275

Carbon fixation in photosynthetic organisms
1. Sedoheptulose 1,7-bisphosphate 1-phosphohydrolase
   Water + Sedoheptulose 1,7-bisphosphate => hydrogenphosphate + Sedoheptulose 7-phosphate  (cytosol)
   Genes: ATE45_RS05500 or WP_003725472.1

Isoquinoline alkaloid biosynthesis
1. S-Adenosyl-L-methionine:unsaturated-phospholipid methyltransferase
   S-Adenosyl-L-methionine + Phospholipid olefinic fatty acid <=> S-Adenosyl-L-homocysteine + proton + Phospholipid methylene fatty acid  (cytosol)
   Genes: WP_003726790.1 or ATE45_RS12320

Selenoamino acid metabolism
1. Se-Adenosylselenohomocysteine Hydrolase, EC 3.3.1.1
   Water + Se-Adenosylselenohomocysteine => Adenosine + Selenohomocysteine  (cytosol)
   Genes: ATE45_RS05795
2. selenocysteine synthase, EC 2.9.1.1
   Selenophosphate + L-Seryl-tRNA(Sec) => proton + hydrogenphosphate + L-Selenocysteinyl-tRNA(Sec)  (cytosol)
   Genes: WP_003727925.1 or ATE45_RS06420 or ATE45_RS00380 or WP_003726178.1 or ATE45_RS00370

CoA catabolism
1. ATP:Pantothenate 4-Phosphotransferase, EC 2.7.1.33
   N-[(R)-pantothenoyl]-L-cysteinate + ATP <=> N-((R)-4-Phosphopantothenoyl)-L-cysteine + ADP + proton  (cytosol)
   Genes: ATE45_RS07235

Bile acid synthesis
1. Alcohol Dehydrogenase Bile Acid Biosynthesis
   Nicotinamide adenine dinucleotide + 5beta-cholestane-3alpha,7alpha,26-triol <=> proton + Nicotinamide adenine dinucleotide - reduced + 3alpha,7alpha-dihydroxy-5beta-cholestan-26-al  (cytosol)
   Genes: WP_003725785.1 or WP_003727278.1 or ATE45_RS08355 or WP_003721578.1 or WP_003729754.1 or ATE45_RS10685